Path2Models BMID000000140403: Cysteine and methionine metabolism
Organism: Clostridium sp. BNL1100
40 reactions and 56 genes.
The model assigns no subsystems; reactions are grouped by the KEGG pathway of their KEGG reaction, so a group may be only a fragment of its pathway. Arrows are two-way because the pipeline did not curate directions.

1. ATP:L-aspartate 4-phosphotransferase, EC 2.7.2.4
   ATP + L-aspartate(1-) <-> 4-phosphonato-L-aspartic acid(2-) + ADP  (intracellular)
   Genes: Clo1100_1560 or MetaCyc_GJVM_1554_MONOMER or MetaCyc_GJVM_1558_MONOMER
   KEGG R00480

2. L-Aspartate-4-semialdehyde:NADP+ oxidoreductase (phosphorylating), EC 1.2.1.11
   H(+) + 4-phosphonato-L-aspartic acid(2-) + NADPH <-> L-aspartate 4-semialdehyde + NADP(+) + phosphate  (intracellular)
   Genes: Clo1100_0616 or MetaCyc_GJVM_615_MONOMER
   KEGG R02291

3. L-Homoserine:NAD+ oxidoreductase, EC 1.1.1.3
   H(+) + NADH(2-) + L-aspartate 4-semialdehyde <-> L-homoserine zwitterion + NAD(+)  (intracellular)
   Genes: Clo1100_1227
   KEGG R01773

4. L-homoserine:NADP+ oxidoreductase, EC 1.1.1.3
   H(+) + L-aspartate 4-semialdehyde + NADPH <-> L-homoserine zwitterion + NADP(+)  (intracellular)
   Genes: Clo1100_1227 or MetaCyc_GJVM_1225_MONOMER
   KEGG R01775

5. Succinyl-CoA:L-homoserine O-succinyltransferase, EC 2.3.1.46
   CoA + O-succinyl-L-homoserinate(1-) <-> L-homoserine zwitterion + succinyl-CoA(5-)  (intracellular)
   Genes: Clo1100_3912
   KEGG R01777

6. Acetyl-CoA:L-homoserine O-acetyltransferase, EC 2.3.1.31
   CoA + O-acetyl-L-homoserine zwitterion <-> acetyl-CoA(4-) + L-homoserine zwitterion  (intracellular)
   KEGG R01776

7. acetyl-CoA:L-serine O-acetyltransferase, EC 2.3.1.30
   CoA + O-acetyl-L-serine zwitterion <-> acetyl-CoA(4-) + L-serine  (intracellular)
   Genes: Clo1100_3906 or MetaCyc_GJVM_3902_MONOMER
   KEGG R00586

8. L-serine hydro-lyase (adding homocysteine; L-cystathionine-forming), EC 4.2.1.22
   H2O + L-cystathionine dizwitterion <-> homocysteine zwitterion + L-serine  (intracellular)
   Genes: MetaCyc_GJVM_865_MONOMER or MetaCyc_GJVM_1798_MONOMER or MetaCyc_GJVM_3836_MONOMER
   KEGG R01290

9. 5-Methyltetrahydrofolate:L-homocysteine S-methyltransferase, EC 2.1.1.13, 2.1.1.14
   L-methionine zwitterion + (6S)-5,6,7,8-tetrahydrofolate <-> homocysteine zwitterion + 5-methyltetrahydrofolate(2-)  (intracellular)
   Genes: Clo1100_0739 or Clo1100_2194 or Clo1100_0738 or MetaCyc_GJVM_737_MONOMER or MetaCyc_GJVM_2192_MONOMER
   KEGG R00946

10. L-cystathionine L-homocysteine-lyase (deaminating; pyruvate-forming), EC 4.4.1.8
   H2O + L-cystathionine dizwitterion <-> homocysteine zwitterion + NH4(+) + pyruvate  (intracellular)
   Genes: Clo1100_1799 or Clo1100_3839 or MetaCyc_GJVM_1655_MONOMER or MetaCyc_GJVM_1797_MONOMER
   KEGG R01286

11. S-Adenosyl-L-homocysteine hydrolase, EC 3.3.1.1
   S-adenosyl-L-homocysteine + H2O <-> homocysteine zwitterion + adenosine  (intracellular)
   Genes: Clo1100_2573 or MetaCyc_GJVM_2570_MONOMER
   KEGG R00192

12. S-Adenosyl-L-methionine:L-homocysteine S-methyltransferase, EC 2.1.1.-, 2.1.1.10
   H(+) + S-adenosyl-L-homocysteine + L-methionine zwitterion <-> homocysteine zwitterion + S-adenosyl-L-methionine  (intracellular)
   Genes: Clo1100_0738 or Clo1100_0739 or Clo1100_2194
   KEGG R00650

13. ATP:L-methionine S-adenosyltransferase, EC 2.5.1.6
   H2O + ATP + L-methionine zwitterion <-> diphosphate(3-) + S-adenosyl-L-methionine + phosphate  (intracellular)
   Genes: Clo1100_0083 or Clo1100_3597 or MetaCyc_GJVM_83_MONOMER or MetaCyc_GJVM_3593_MONOMER
   KEGG R00177

14. S-Adenosyl-L-methionine:DNA (cytosine-5-)-methyltransferase, EC 2.1.1.37
   H(+) + a DNA 5-methylcytosine + S-adenosyl-L-homocysteine <-> DNA-Cytosines + S-adenosyl-L-methionine  (intracellular)
   Genes: Clo1100_0230 or Clo1100_0522 or Clo1100_1143 or Clo1100_3396 or Clo1100_3398 or Clo1100_3519 or Clo1100_3595 or MetaCyc_GJVM_1354_MONOMER
   KEGG R04858

15. O-acetyl-L-homoserine:hydrogen sulfide S-(3-amino-3-carboxypropyl)transferase, EC 2.5.1.49, 4.2.99.10, 4.2.99.8
   O-acetyl-L-homoserine zwitterion + hydrogen sulfide <-> homocysteine zwitterion + acetate  (intracellular)
   Genes: Clo1100_2307 or Clo1100_3913 or MetaCyc_GJVM_2305_MONOMER or MetaCyc_GJVM_3909_MONOMER
   KEGG R01287

16. O3-acetyl-L-serine:hydrogen-sulfide 2-amino-2-carboxyethyltransferase, EC 2.5.1.47, 2.5.1.49, 2.5.1.65, 4.2.99.8
   acetate + L-cysteine zwitterion <-> O-acetyl-L-serine zwitterion + hydrogen sulfide  (intracellular)
   Genes: Clo1100_0867 or Clo1100_1800 or Clo1100_3840 or MetaCyc_GJVM_865_MONOMER or MetaCyc_GJVM_1798_MONOMER or MetaCyc_GJVM_3836_MONOMER
   KEGG R00897

17. O3-Acetyl-L-serine acetate-lyase (adding hydrogen sulfide), EC 2.5.1.47, 2.5.1.48
   H(+) + S-sulfo-L-cysteine + acetate <-> trioxidosulfanidosulfate(1-) + O-acetyl-L-serine zwitterion  (intracellular)
   Genes: MetaCyc_GJVM_865_MONOMER or MetaCyc_GJVM_1798_MONOMER or MetaCyc_GJVM_3836_MONOMER
   KEGG R03132

18. O-acetyl-L-homoserine acetate-lyase (L-homocysteine forming), EC 2.5.1.49
   H(+) + thioredoxin + trioxidosulfanidosulfate(1-) + O-acetyl-L-homoserine zwitterion <-> homocysteine zwitterion + thioredoxin disulfide + acetate + HSO(3)(-)  (intracellular)
   Genes: Clo1100_2307 or Clo1100_3913
   KEGG R02026

19. O-Acetyl-L-homoserine succinate-lyase (adding cysteine), EC 2.5.1.48, 2.5.1.49, 4.2.99.9
   H(+) + acetate + L-cystathionine dizwitterion <-> L-cysteine zwitterion + O-acetyl-L-homoserine zwitterion  (intracellular)
   Genes: MetaCyc_GJVM_1797_MONOMER
   KEGG R03217

20. L-Cysteine hydrogen-sulfide-lyase (deaminating; pyruvate-forming), EC 4.1.99.1, 4.4.1.1, 4.4.1.8
   H2O + L-cysteine zwitterion <-> H(+) + NH4(+) + pyruvate + hydrogen sulfide  (intracellular)
   Genes: Clo1100_1799 or Clo1100_3839
   KEGG R00782

21. L-Cystine L-Cysteine-lyase (deaminating), EC 4.4.1.1, 4.4.1.8
   H2O + L-cystine zwitterion <-> NH4(+) + pyruvate + 3-disulfanyl-L-alanine zwitterion  (intracellular)
   Genes: Clo1100_1799 or Clo1100_3839
   KEGG R02408

22. O-Succinyl-L-homoserine succinate-lyase (deaminating; 2-oxobutanoate-forming), EC 2.5.1.48, 4.2.99.9
   H(+) + H2O + O-succinyl-L-homoserinate(1-) <-> 2 H(+) + NH4(+) + 2-oxobutanoate + succinate(2-)  (intracellular)
   Genes: MetaCyc_GJVM_1797_MONOMER
   KEGG R00999

23. L-cystathionine cysteine-lyase (deaminating; 2-oxobutanoate-forming), EC 4.4.1.1
   H2O + L-cystathionine dizwitterion <-> NH4(+) + 2-oxobutanoate + L-cysteine zwitterion  (intracellular)
   Genes: MetaCyc_GJVM_3836_MONOMER
   KEGG R01001

24. L-cysteine:2-oxoglutarate aminotransferase, EC 2.6.1.1
   2-oxoglutarate + L-cysteine zwitterion <-> 3-mercaptopyruvate + glutamate(1-)  (intracellular)
   Genes: Clo1100_2310
   KEGG R00896

25. 3-Mercaptolactate:NAD+ oxidoreductase, EC 1.1.1.27
   H(+) + NADH(2-) + 3-mercaptopyruvate <-> NAD(+) + 3-Mercaptolactate  (intracellular)
   Genes: Clo1100_0726
   KEGG R03104

26. L-Cysteine:2-oxoglutarate aminotransferase, EC 2.6.1.1, 2.6.1.3
   2-oxoglutarate + L-cysteine zwitterion <-> 3-mercaptopyruvate + L-glutamate  (intracellular)
   Genes: Clo1100_2310
   KEGG R00895

27. L-cysteate:2-oxoglutarate aminotransferase, EC 2.6.1.1
   2-oxoglutarate + L-cysteate(1-) <-> 3-sulfonatopyruvate(2-) + L-glutamate  (intracellular)
   Genes: Clo1100_2310 or MetaCyc_GJVM_2308_MONOMER or MetaCyc_GJVM_2642_MONOMER or MetaCyc_GJVM_4033_MONOMER
   KEGG R02433

28. 3-sulfino-L-alanine:2-oxoglutarate aminotransferase, EC 2.6.1.-, 2.6.1.1
   2-oxoglutarate + 3-sulfino-L-alanine <-> 3-sulfinyl-pyruvate + L-glutamate  (intracellular)
   Genes: Clo1100_2310
   KEGG R02619

29. O-Succinyl-L-homoserine succinate-lyase (adding cysteine), EC 2.5.1.48, 4.2.99.9
   H(+) + succinate(2-) + L-cystathionine dizwitterion <-> L-cysteine zwitterion + O-succinyl-L-homoserinate(1-)  (intracellular)
   Genes: MetaCyc_GJVM_1797_MONOMER
   KEGG R03260

30. Trimethylaminoacetate:L-homosysteine S-methyltransferase, EC 2.1.1.5
   homocysteine zwitterion + betaine <-> N,N-dimethylglycine zwitterion + L-methionine zwitterion  (intracellular)
   Genes: Clo1100_0738 or Clo1100_0739 or Clo1100_2194
   KEGG R02821

31. 5-Methyltetrahydropteroyltri-L-glutamate:L-homocysteine S-methyltransferase, EC 2.1.1.14
   homocysteine zwitterion + 5-methyltetrahydropteroyltri-L-glutamate(4-) <-> tetrahydropteroyltri-L-glutamate(4-) + L-methionine zwitterion  (intracellular)
   Genes: Clo1100_0738 or Clo1100_0739 or Clo1100_2194
   KEGG R04405

32. S-(5-deoxy-D-ribos-5-yl)-L-homocysteine homocysteine-lyase [(4S)-4,5-dihydroxypentan-2,3-dione-forming], EC 4.4.1.21
   homocysteine zwitterion + (S)-4,5-dihydroxypentane-2,3-dione <-> S-(5-deoxy-D-ribos-5-yl)-L-homocysteine zwitterion  (intracellular)
   KEGG R01291

33. S-Adenosyl-L-homocysteine homocysteinylribohydrolase, EC 3.2.2.9
   adenine + S-(5-deoxy-D-ribos-5-yl)-L-homocysteine zwitterion <-> S-adenosyl-L-homocysteine + H2O  (intracellular)
   Genes: Clo1100_1043 or MetaCyc_GJVM_1041_MONOMER
   KEGG R00194

34. 5-Methylthio-5-deoxy-D-ribose-1-phosphate ketol-isomerase, EC 5.3.1.23
   S-methyl-5-thio-alpha-D-ribose 1-phosphate(2-) <-> S-methyl-5-thio-D-ribulose 1-phosphate(2-)  (intracellular)
   Genes: Clo1100_0969 or MetaCyc_GJVM_967_MONOMER
   KEGG R04420

35. S-methyl-5-thio-D-ribulose-1-phosphate hydro-lyase, EC 4.2.1.109
   H2O + 5-(methylsulfanyl)-2,3-dioxopentyl phosphate(2-) <-> S-methyl-5-thio-D-ribulose 1-phosphate(2-)  (intracellular)
   Genes: MetaCyc_GJVM_968_MONOMER
   KEGG R07392

36. ATP:S5-methyl-5-thio-D-ribose 1-phosphotransferase, EC 2.7.1.100
   H(+) + S-methyl-5-thio-alpha-D-ribose 1-phosphate(2-) + ADP <-> ATP + 5-S-methyl-5-thio-alpha-D-ribofuranose  (intracellular)
   Genes: Clo1100_0968 or MetaCyc_GJVM_966_MONOMER
   KEGG R04143

37. Methylthioadenosine methylthioribohydrolase, EC 3.2.2.16, 3.2.2.9
   adenine + 5-S-methyl-5-thio-alpha-D-ribofuranose <-> 5'-S-methyl-5'-thioadenosine + H2O  (intracellular)
   Genes: Clo1100_1043 or MetaCyc_GJVM_1041_MONOMER
   KEGG R01401

38. S-methyl-5'-thioadenosine:phosphate S-methyl-5-thio-alpha-D-ribosyl-transferase, EC 2.4.2.28
   adenine + S-methyl-5-thio-alpha-D-ribose 1-phosphate(2-) <-> 5'-S-methyl-5'-thioadenosine + phosphate  (intracellular)
   Genes: MetaCyc_GJVM_1041_MONOMER
   KEGG R01402

39. 2-hydroxy-5-(methylthio)-3-oxopent-1-enyl phosphate phosphohydrolase, EC 3.1.3.77, 3.1.3.87
   H2O + 5-(methylsulfanyl)-2,3-dioxopentyl phosphate(2-) <-> H(+) + 1,2-dihydroxy-3-keto-5-methylthiopentene + phosphate  (intracellular)
   Genes: MetaCyc_GJVM_723_MONOMER
   KEGG R07394, R07395

40. 1,2-dihydroxy-5-(methylthio)pent-1-en-3-one:oxygen oxidoreductase (formate-forming), EC 1.13.11.54
   H(+) + 4-methylthio-2-oxobutanoate + formate <-> dioxygen + 1,2-dihydroxy-3-keto-5-methylthiopentene  (intracellular)
   KEGG R07364